A KEGG organism pathway
Organism: Listeria monocytogenes 08-5578 (serotype 1/2a) (Prokaryotes > Bacteria > Bacilli > Listeria)
Genes are placed on KEGG's reference pathway by orthology. The organism may not use every step.

Genes
  LM5578_0125: hypothetical protein [K01191; EC 3.2.1.24]
  LM5578_2216: hypothetical protein [K01191; EC 3.2.1.24]
  LM5578_2217: hypothetical protein [K01191; EC 3.2.1.24]

Name of this pathway: Other glycan degradation - Listeria monocytogenes 08-5578 (serotype 1/2a)
KEGG pathway lmn00511
Class: Metabolism > Glycan biosynthesis and metabolism
